One subsystem of SRR9206170.asm1 (Gibbons-Lab/2021_microbiome_course_data), a genome-scale metabolic model of an organism or community that the file does not name: 3 reactions and 4 genes.
The model file names no subsystems; reactions are grouped by the subsystem or pathway that their identifiers have in BiGG, VMH, KEGG or MetaCyc, so a group may be only a fragment of its pathway.

- FMN C17H19N4O9P + H2O → Phosphate + Riboflavin C17H20N4O6 in the cytosol. Acid phosphatase (FMN) (EC 3.1.3.102, 3.1.3.2), encoded by k141_40_2 or k141_43_49.
- GTP + 3 H2O → 2 5 Diamino 6 hydroxy 4 5 phosphoribosylamino pyrimidine + Formate + 2 H+ + Diphosphate in the cytosol. GTP cyclohydrolase II, encoded by k141_448_21.
- 2 5 Diamino 6 hydroxy 4 5 phosphoribosylamino pyrimidine + H2O + H+ → 5-Amino-6-(5'-phosphoribosylamino)uracil + Ammonium in the cytosol. Diaminohydroxyphosphoribosylaminopyrimidine deaminase, encoded by k141_26_62.

Genes: k141_40_2, k141_43_49, k141_26_62, k141_448_21

Subsystem: Riboflavin metabolism